Pathway: Styrene degradation - Salmonella enterica subsp. enterica serovar 4,[5],12:i:- 08-1736
KEGG pathway seen00643
Organism: Salmonella enterica subsp. enterica serovar 4,[5],12:i:- 08-1736 (Prokaryotes > Bacteria > Enterobacteria > Salmonella)
Genes are placed on KEGG's reference pathway by orthology. The organism may not use every step.
Class: Metabolism > Xenobiotics biodegradation and metabolism

Reactions
4-Maleylacetoacetate <=> 4-Fumarylacetoacetate (R03181, EC 5.2.1.2). Catalysed by maleylacetoacetate isomerase: SE451236_17085.
Phenylacetaldehyde => Phenylacetic acid. Phenylacetaldehyde + NAD+ + H2O <=> Phenylacetic acid + NADH + H+ (R02536, EC 1.2.1.39). Catalysed by phenylacetaldehyde dehydrogenase: SE451236_21760.
